Cardiolipin Biosynthesis CL(16:1(9Z)/18:1(11Z)/18:1(11Z)/20:1(11Z)) (SMP0098882, PW099905)

Organism: Drosophila melanogaster
Category: Metabolite Pathway / Metabolic

Description:
Cardiolipin (CL) is an important component of the inner mitochondrial membrane where it constitutes about 20% of the total lipid composition. It is essential for the optimal function of numerous enzymes that are involved in mitochondrial energy metabolism (Wikipedia). Cardiolipin biosynthesis occurs mainly in the mitochondria, but there also exists an alternative synthesis route for CDP-diacylglycerol that takes place in the endoplasmic reticulum. This second route may supplement this pathway. All membrane-localized enzymes are coloured dark green in the image. First, dihydroxyacetone phosphate (or glycerone phosphate) from glycolysis is used by the cytosolic enzyme glycerol-3-phosphate dehydrogenase [NAD(+)] to synthesize sn-glycerol 3-phosphate. Second, the mitochondrial outer membrane enzyme glycerol-3-phosphate acyltransferase esterifies an acyl-group to the sn-1 position of sn-glycerol 3-phosphate to form 1-acyl-sn-glycerol 3-phosphate (lysophosphatidic acid or LPA). Third, the enzyme 1-acyl-sn-glycerol-3-phosphate acyltransferase converts LPA into phosphatidic acid (PA or 1,2-diacyl-sn-glycerol 3-phosphate) by esterifying an acyl-group to the sn-2 position of the glycerol backbone. PA is then transferred to the inner mitochondrial membrane to continue cardiolipin synthesis. Fourth, magnesium-dependent phosphatidate cytidylyltransferase catalyzes the conversion of PA into CDP-diacylglycerol. Fifth, CDP-diacylglycerol--glycerol-3-phosphate 3-phosphatidyltransferase synthesizes phosphatidylglycerophosphate (PGP). Sixth, phosphatidylglycerophosphatase and protein-tyrosine phosphatase dephosphorylates PGP to form phosphatidylglycerol (PG). Last, cardiolipin synthase catalyzes the synthesis of cardiolipin by transferring a phosphatidyl group from a second CDP-diacylglycerol to PG. It requires a divalent metal cation cofactor.

Proteins:
Phosphatidate cytidylyltransferase (CdsA-RA, B6IDT4); BcDNA.GH07066 (mino, Q9Y137); 1-acyl-sn-glycerol-3-phosphate acyltransferase (Agpat1, Q9VYJ4); Glycerol-3-phosphate dehydrogenase [NAD(+)], cytoplasmic (Gpdh, Q9VML0); CDP-diacylglycerol--glycerol-3-phosphate 3-phosphatidyltransferase (PL D, Q9VE36); Phosphatidylglycerophosphatase and protein-tyrosine phosphatase 1 (PTPMT1, Q9VCI6); Probable cardiolipin synthase (CMP-forming) (CLS, Q9VBN4)

Metabolites:
CDP-DG(16:1(9Z)/18:1(11Z)); CDP-DG(18:1(11Z)/20:1(11Z)); CL(16:1(9Z)/18:1(11Z)/18:1(11Z)/20:1(11Z)); Coenzyme A; Cytidine monophosphate; Cytidine triphosphate; Dihydroxyacetone phosphate; Glycerol 3-phosphate; Hydrogen Ion; LPA(16:1(9Z)/0:0); NAD; NADH; PA(16:1(9Z)/18:1(11Z)); PG(16:1(9Z)/18:1(11Z)); PGP(16:1(9Z)/18:1(11Z)); Palmitoleyl-CoA; Phosphate; Pyrophosphate; Water; cis-Vaccenoyl-CoA

Reactions:
1. NADH + Dihydroxyacetone phosphate + Hydrogen Ion => NAD + Glycerol 3-phosphate; enzyme: Glycerol-3-phosphate dehydrogenase [NAD(+)], cytoplasmic (Gpdh)
2. Palmitoleyl-CoA + Glycerol 3-phosphate => Coenzyme A + LPA(16:1(9Z)/0:0); enzyme: BcDNA.GH07066 (mino)
3. LPA(16:1(9Z)/0:0) + cis-Vaccenoyl-CoA => Coenzyme A + PA(16:1(9Z)/18:1(11Z)); enzyme: 1-acyl-sn-glycerol-3-phosphate acyltransferase (Agpat1)
4. Transport: PA(16:1(9Z)/18:1(11Z)) [Mitochondrial Outer Membrane] => PA(16:1(9Z)/18:1(11Z)) [Mitochondrial Inner Membrane]
5. PA(16:1(9Z)/18:1(11Z)) + Cytidine triphosphate => CDP-DG(16:1(9Z)/18:1(11Z)) + Pyrophosphate; enzyme: Phosphatidate cytidylyltransferase (CdsA-RA); EC 2.7.7.41
6. CDP-DG(16:1(9Z)/18:1(11Z)) + Glycerol 3-phosphate => Cytidine monophosphate + PGP(16:1(9Z)/18:1(11Z)); enzyme: CDP-diacylglycerol--glycerol-3-phosphate 3-phosphatidyltransferase (PL D); EC 2.7.8.5
7. Water + PGP(16:1(9Z)/18:1(11Z)) => PG(16:1(9Z)/18:1(11Z)) + Phosphate; enzyme: Phosphatidylglycerophosphatase and protein-tyrosine phosphatase 1 (PTPMT1)
8. PG(16:1(9Z)/18:1(11Z)) + CDP-DG(18:1(11Z)/20:1(11Z)) => Cytidine monophosphate + CL(16:1(9Z)/18:1(11Z)/18:1(11Z)/20:1(11Z)); enzyme: Probable cardiolipin synthase (CMP-forming) (CLS)

Linked pathways:
Glycolysis via Dihydroxyacetone phosphate

References:
PMID 21676256, PMID 22409430, PMID 21985965, PMID 10731132, PMID 12537568, PMID 12537572